M_pneumoniae_iJW145 (ankueken/SCC): Reactions with no subsystem (part 3 of 5)
Organism: Mycoplasmoides pneumoniae M129
1390 reactions and 258 genes.

485. Glutamyl-tRNA synthetase (GlntRNA)_k2 (IR09911_k2)
   Enzyme_GPR_234_complex => L-Glutamyl-tRNA(Gln) + AMP + Pyrophosphate + Enzyme_GPR_234
   Genes: MPN678

486. glutaminyl-tRNA synthetase (Glu)_k1 (IR09913_k1)
   L-Glutamyl-tRNA(Gln) + ATP + L-Glutamine + H2O + Enzyme_GPR_167 => Enzyme_GPR_167_complex
   Genes: MPN236 and MPN237 and MPN238

487. glutaminyl-tRNA synthetase (Glu)_k1 (IR09913_k1_rev)
   Enzyme_GPR_167_complex => L-Glutamyl-tRNA(Gln) + ATP + L-Glutamine + H2O + Enzyme_GPR_167
   Genes: MPN236 and MPN237 and MPN238

488. GLNt2 (R)_k1 (IR09926_k1)
   H+ + L-Glutamine + Enzyme_GPR_123 => Enzyme_GPR_123_complex
   Genes: Empty_grRule_84

489. GLNt2 (R)_k1 (IR09926_k1_rev)
   Enzyme_GPR_123_complex => H+ + L-Glutamine + Enzyme_GPR_123
   Genes: Empty_grRule_84

490. Enzyme_GPR_123_Import_Export
   Enzyme_GPR_123 =>
   Genes: unknown gene

491. GLNt2 (R)_k2 (IR09926_k2)
   Enzyme_GPR_123_complex => H+[e] + L-Glutamine[e] + Enzyme_GPR_123
   Genes: Empty_grRule_84

492. SINK: L-Glutamine[e]_k1 (RR09084_k1)
   L-Glutamine[e] + Enzyme_GPR_66 => Enzyme_GPR_66_complex
   Genes: Empty_grRule_32

493. SINK: L-Glutamine[e]_k1 (RR09084_k1_rev)
   Enzyme_GPR_66_complex => L-Glutamine[e] + Enzyme_GPR_66
   Genes: Empty_grRule_32

494. L-glutamine transport via ABC system_k1 (IR08738_k1)
   L-Glutamine[e] + ATP + H2O + Enzyme_GPR_122 => Enzyme_GPR_122_complex
   Genes: Empty_grRule_83

495. L-glutamine transport via ABC system_k1 (IR08738_k1_rev)
   Enzyme_GPR_122_complex => L-Glutamine[e] + ATP + H2O + Enzyme_GPR_122
   Genes: Empty_grRule_83

496. Enzyme_GPR_122_Import_Export
   Enzyme_GPR_122 =>
   Genes: unknown gene

497. L-glutamine transport via ABC system_k2 (IR08738_k2)
   Enzyme_GPR_122_complex => H+ + ADP + L-Glutamine + Orthophosphate + Enzyme_GPR_122
   Genes: Empty_grRule_83

498. SINK: L-Glutamine[e]_k2 (RR09084_k2_rev)
   Enzyme_GPR_66 => Enzyme_GPR_66_complex
   Genes: Empty_grRule_32

499. SINK: L-Glutamine[e]_k2 (RR09084_k2)
   Enzyme_GPR_66_complex => Enzyme_GPR_66
   Genes: Empty_grRule_32

500. Enzyme_GPR_66_Import_Export
   Enzyme_GPR_66 =>
   Genes: unknown gene

501. glutaminyl-tRNA synthetase (Asp)_k1 (IR09912_k1)
   L-Glutamyl-tRNA(Gln) + L-Asparagine + ATP + H2O + Enzyme_GPR_167 => Enzyme_GPR_167_complex
   Genes: MPN236 and MPN237 and MPN238

502. glutaminyl-tRNA synthetase (Glu)_k2 (IR09913_k2)
   Enzyme_GPR_167_complex => H+ + L-Glutamate + ADP + L-Glutaminyl-tRNA(Gln) + Orthophosphate + Enzyme_GPR_167
   Genes: MPN236 and MPN237 and MPN238

503. Enzyme_GPR_167_Import_Export
   Enzyme_GPR_167 =>
   Genes: unknown gene

504. glutaminyl-tRNA synthetase (Asp)_k1 (IR09912_k1_rev)
   Enzyme_GPR_167_complex => L-Glutamyl-tRNA(Gln) + L-Asparagine + ATP + H2O + Enzyme_GPR_167
   Genes: MPN236 and MPN237 and MPN238

505. Asparaginyl-tRNA synthetase_k1 (IR09910_k1)
   L-Asparagine + ATP + tRNA(Asn) + Enzyme_GPR_172 => Enzyme_GPR_172_complex
   Genes: MPN252

506. Asparaginyl-tRNA synthetase_k1 (IR09910_k1_rev)
   Enzyme_GPR_172_complex => L-Asparagine + ATP + tRNA(Asn) + Enzyme_GPR_172
   Genes: MPN252

507. L-asparagine reversible transport via proton symport (R)_k1 (IR08661_k1)
   H+ + L-Asparagine + Enzyme_GPR_100 => Enzyme_GPR_100_complex
   Genes: Empty_grRule_63

508. L-asparagine reversible transport via proton symport (R)_k1 (IR08661_k1_rev)
   Enzyme_GPR_100_complex => H+ + L-Asparagine + Enzyme_GPR_100
   Genes: Empty_grRule_63

509. Enzyme_GPR_100_Import_Export
   Enzyme_GPR_100 =>
   Genes: unknown gene

510. L-asparagine reversible transport via proton symport (R)_k2 (IR08661_k2)
   Enzyme_GPR_100_complex => H+[e] + L-Asparagine[e] + Enzyme_GPR_100
   Genes: Empty_grRule_63

511. SINK: L-Asparagine[e]_k1 (RR09421_k1)
   L-Asparagine[e] + Enzyme_GPR_46 => Enzyme_GPR_46_complex
   Genes: Empty_grRule_14

512. SINK: L-Asparagine[e]_k1 (RR09421_k1_rev)
   Enzyme_GPR_46_complex => L-Asparagine[e] + Enzyme_GPR_46
   Genes: Empty_grRule_14

513. L-asparagine transport via ABC system_k1 (IR08659_k1)
   L-Asparagine[e] + ATP + H2O + Enzyme_GPR_120 => Enzyme_GPR_120_complex
   Genes: Empty_grRule_81

514. L-asparagine transport via ABC system_k1 (IR08659_k1_rev)
   Enzyme_GPR_120_complex => L-Asparagine[e] + ATP + H2O + Enzyme_GPR_120
   Genes: Empty_grRule_81

515. Enzyme_GPR_120_Import_Export
   Enzyme_GPR_120 =>
   Genes: unknown gene

516. L-asparagine transport via ABC system_k2 (IR08659_k2)
   Enzyme_GPR_120_complex => H+ + L-Asparagine + ADP + Orthophosphate + Enzyme_GPR_120
   Genes: Empty_grRule_81

517. SINK: L-Asparagine[e]_k2 (RR09421_k2_rev)
   Enzyme_GPR_46 => Enzyme_GPR_46_complex
   Genes: Empty_grRule_14

518. SINK: L-Asparagine[e]_k2 (RR09421_k2)
   Enzyme_GPR_46_complex => Enzyme_GPR_46
   Genes: Empty_grRule_14

519. Enzyme_GPR_46_Import_Export
   Enzyme_GPR_46 =>
   Genes: unknown gene

520. Enzyme_GPR_172_Import_Export
   Enzyme_GPR_172 =>
   Genes: unknown gene

521. Asparaginyl-tRNA synthetase_k2 (IR09910_k2)
   Enzyme_GPR_172_complex => AMP + L-Asparaginyl-tRNA(Asn) + Pyrophosphate + Enzyme_GPR_172
   Genes: MPN252

522. glutaminyl-tRNA synthetase (Asp)_k2 (IR09912_k2)
   Enzyme_GPR_167_complex => H+ + ADP + L-Aspartate + L-Glutaminyl-tRNA(Gln) + Orthophosphate + Enzyme_GPR_167
   Genes: MPN236 and MPN237 and MPN238

523. ASPt2 (R)_k1 (IR09924_k1)
   H+ + L-Aspartate + Enzyme_GPR_84 => Enzyme_GPR_84_complex
   Genes: Empty_grRule_49

524. ASPt2 (R)_k1 (IR09924_k1_rev)
   Enzyme_GPR_84_complex => H+ + L-Aspartate + Enzyme_GPR_84
   Genes: Empty_grRule_49

525. Aspartyl-tRNA synthetase_k1 (IR09894_k1)
   ATP + L-Aspartate + tRNA(Asp) + Enzyme_GPR_150 => Enzyme_GPR_150_complex
   Genes: MPN046

526. Aspartyl-tRNA synthetase_k1 (IR09894_k1_rev)
   Enzyme_GPR_150_complex => ATP + L-Aspartate + tRNA(Asp) + Enzyme_GPR_150
   Genes: MPN046

527. Enzyme_GPR_150_Import_Export
   Enzyme_GPR_150 =>
   Genes: unknown gene

528. Aspartyl-tRNA synthetase_k2 (IR09894_k2)
   Enzyme_GPR_150_complex => AMP + Pyrophosphate + L-Aspartyl-tRNA(Asp) + Enzyme_GPR_150
   Genes: MPN046

529. Enzyme_GPR_84_Import_Export
   Enzyme_GPR_84 =>
   Genes: unknown gene

530. ASPt2 (R)_k2 (IR09924_k2)
   Enzyme_GPR_84_complex => H+[e] + L-Aspartate[e] + Enzyme_GPR_84
   Genes: Empty_grRule_49

531. SINK: L-Aspartate[e]_k1 (RR09052_k1)
   L-Aspartate[e] + Enzyme_GPR_13 => Enzyme_GPR_13_complex
   Genes: Empty_grRule_11

532. SINK: L-Aspartate[e]_k1 (RR09052_k1_rev)
   Enzyme_GPR_13_complex => L-Aspartate[e] + Enzyme_GPR_13
   Genes: Empty_grRule_11

533. ASPabc_k1 (IR08746_k1)
   L-Aspartate[e] + ATP + H2O + Enzyme_GPR_90 => Enzyme_GPR_90_complex
   Genes: Empty_grRule_54

534. ASPabc_k1 (IR08746_k1_rev)
   Enzyme_GPR_90_complex => L-Aspartate[e] + ATP + H2O + Enzyme_GPR_90
   Genes: Empty_grRule_54

535. Enzyme_GPR_90_Import_Export
   Enzyme_GPR_90 =>
   Genes: unknown gene

536. ASPabc_k2 (IR08746_k2)
   Enzyme_GPR_90_complex => H+ + ADP + L-Aspartate + Orthophosphate + Enzyme_GPR_90
   Genes: Empty_grRule_54

537. SINK: L-Aspartate[e]_k2 (RR09052_k2_rev)
   Enzyme_GPR_13 => Enzyme_GPR_13_complex
   Genes: Empty_grRule_11

538. SINK: L-Aspartate[e]_k2 (RR09052_k2)
   Enzyme_GPR_13_complex => Enzyme_GPR_13
   Genes: Empty_grRule_11

539. Enzyme_GPR_13_Import_Export
   Enzyme_GPR_13 =>
   Genes: unknown gene

540. Enzyme_GPR_99_Import_Export
   Enzyme_GPR_99 =>
   Genes: unknown gene

541. GLUt2r (R)_k2 (IR08750_k2)
   Enzyme_GPR_99_complex => H+[e] + L-Glutamate[e] + Enzyme_GPR_99
   Genes: Empty_grRule_62

542. SINK: L-Glutamate[e]_k1 (RR09070_k1)
   L-Glutamate[e] + Enzyme_GPR_118 => Enzyme_GPR_118_complex
   Genes: Empty_grRule_8

543. SINK: L-Glutamate[e]_k1 (RR09070_k1_rev)
   Enzyme_GPR_118_complex => L-Glutamate[e] + Enzyme_GPR_118
   Genes: Empty_grRule_8

544. GLUabc_k1 (IR08747_k1)
   L-Glutamate[e] + ATP + H2O + Enzyme_GPR_14 => Enzyme_GPR_14_complex
   Genes: Empty_grRule_110

545. GLUabc_k1 (IR08747_k1_rev)
   Enzyme_GPR_14_complex => L-Glutamate[e] + ATP + H2O + Enzyme_GPR_14
   Genes: Empty_grRule_110

546. Enzyme_GPR_14_Import_Export
   Enzyme_GPR_14 =>
   Genes: unknown gene

547. GLUabc_k2 (IR08747_k2)
   Enzyme_GPR_14_complex => H+ + L-Glutamate + ADP + Orthophosphate + Enzyme_GPR_14
   Genes: Empty_grRule_110

548. SINK: L-Glutamate[e]_k2 (RR09070_k2_rev)
   Enzyme_GPR_118 => Enzyme_GPR_118_complex
   Genes: Empty_grRule_8

549. SINK: L-Glutamate[e]_k2 (RR09070_k2)
   Enzyme_GPR_118_complex => Enzyme_GPR_118
   Genes: Empty_grRule_8

550. Enzyme_GPR_118_Import_Export
   Enzyme_GPR_118 =>
   Genes: unknown gene

551. Alanyl-tRNA synthetase_k1 (IR09891_k1)
   L-Alanine + ATP + tRNA(Ala) + Enzyme_GPR_199 => Enzyme_GPR_199_complex
   Genes: MPN418

552. Alanyl-tRNA synthetase_k1 (IR09891_k1_rev)
   Enzyme_GPR_199_complex => L-Alanine + ATP + tRNA(Ala) + Enzyme_GPR_199
   Genes: MPN418

553. ALAt2r (R)_k1 (IR08635_k1)
   L-Alanine + H+ + Enzyme_GPR_121 => Enzyme_GPR_121_complex
   Genes: Empty_grRule_82

554. ALAt2r (R)_k1 (IR08635_k1_rev)
   Enzyme_GPR_121_complex => L-Alanine + H+ + Enzyme_GPR_121
   Genes: Empty_grRule_82

555. Enzyme_GPR_121_Import_Export
   Enzyme_GPR_121 =>
   Genes: unknown gene

556. ALAt2r (R)_k2 (IR08635_k2)
   Enzyme_GPR_121_complex => L-Alanine[e] + H+[e] + Enzyme_GPR_121
   Genes: Empty_grRule_82

557. SINK: L-Alanine[e]_k1 (RR09082_k1)
   L-Alanine[e] + Enzyme_GPR_47 => Enzyme_GPR_47_complex
   Genes: Empty_grRule_15

558. SINK: L-Alanine[e]_k1 (RR09082_k1_rev)
   Enzyme_GPR_47_complex => L-Alanine[e] + Enzyme_GPR_47
   Genes: Empty_grRule_15

559. L-alanine transport via ABC system_k1 (IR08769_k1)
   L-Alanine[e] + ATP + H2O + Enzyme_GPR_4 => Enzyme_GPR_4_complex
   Genes: Empty_grRule_101

560. L-alanine transport via ABC system_k1 (IR08769_k1_rev)
   Enzyme_GPR_4_complex => L-Alanine[e] + ATP + H2O + Enzyme_GPR_4
   Genes: Empty_grRule_101

561. Enzyme_GPR_4_Import_Export
   Enzyme_GPR_4 =>
   Genes: unknown gene

562. L-alanine transport via ABC system_k2 (IR08769_k2)
   Enzyme_GPR_4_complex => L-Alanine + H+ + ADP + Orthophosphate + Enzyme_GPR_4
   Genes: Empty_grRule_101

563. SINK: L-Alanine[e]_k2 (RR09082_k2_rev)
   Enzyme_GPR_47 => Enzyme_GPR_47_complex
   Genes: Empty_grRule_15

564. SINK: L-Alanine[e]_k2 (RR09082_k2)
   Enzyme_GPR_47_complex => Enzyme_GPR_47
   Genes: Empty_grRule_15

565. Enzyme_GPR_47_Import_Export
   Enzyme_GPR_47 =>
   Genes: unknown gene

566. Enzyme_GPR_199_Import_Export
   Enzyme_GPR_199 =>
   Genes: unknown gene

567. Alanyl-tRNA synthetase_k2 (IR09891_k2)
   Enzyme_GPR_199_complex => AMP + L-Alanyl-tRNA(Ala) + Pyrophosphate + Enzyme_GPR_199
   Genes: MPN418

568. Phenylalanyl-tRNA synthetase_k1 (IR09908_k1)
   ATP + tRNA(Phe) + L-Phenylalanine + Enzyme_GPR_162 => Enzyme_GPR_162_complex
   Genes: MPN105 and MPN106

569. Phenylalanyl-tRNA synthetase_k1 (IR09908_k1_rev)
   Enzyme_GPR_162_complex => ATP + tRNA(Phe) + L-Phenylalanine + Enzyme_GPR_162
   Genes: MPN105 and MPN106

570. PHEt2r (R)_k1 (IR08686_k1)
   H+ + L-Phenylalanine + Enzyme_GPR_87 => Enzyme_GPR_87_complex
   Genes: Empty_grRule_51

571. PHEt2r (R)_k1 (IR08686_k1_rev)
   Enzyme_GPR_87_complex => H+ + L-Phenylalanine + Enzyme_GPR_87
   Genes: Empty_grRule_51

572. Enzyme_GPR_87_Import_Export
   Enzyme_GPR_87 =>
   Genes: unknown gene

573. PHEt2r (R)_k2 (IR08686_k2)
   Enzyme_GPR_87_complex => H+[e] + L-Phenylalanine[e] + Enzyme_GPR_87
   Genes: Empty_grRule_51

574. SINK: L-Phenylalanine[e]_k1 (RR09098_k1)
   L-Phenylalanine[e] + Enzyme_GPR_69 => Enzyme_GPR_69_complex
   Genes: Empty_grRule_35

575. SINK: L-Phenylalanine[e]_k1 (RR09098_k1_rev)
   Enzyme_GPR_69_complex => L-Phenylalanine[e] + Enzyme_GPR_69
   Genes: Empty_grRule_35

576. PHEabc_k1 (IR09959_k1)
   L-Phenylalanine[e] + ATP + H2O + Enzyme_GPR_3 => Enzyme_GPR_3_complex
   Genes: Empty_grRule_100

577. PHEabc_k1 (IR09959_k1_rev)
   Enzyme_GPR_3_complex => L-Phenylalanine[e] + ATP + H2O + Enzyme_GPR_3
   Genes: Empty_grRule_100

578. Enzyme_GPR_3_Import_Export
   Enzyme_GPR_3 =>
   Genes: unknown gene

579. PHEabc_k2 (IR09959_k2)
   Enzyme_GPR_3_complex => H+ + ADP + L-Phenylalanine + Orthophosphate + Enzyme_GPR_3
   Genes: Empty_grRule_100

580. SINK: L-Phenylalanine[e]_k2 (RR09098_k2_rev)
   Enzyme_GPR_69 => Enzyme_GPR_69_complex
   Genes: Empty_grRule_35

581. SINK: L-Phenylalanine[e]_k2 (RR09098_k2)
   Enzyme_GPR_69_complex => Enzyme_GPR_69
   Genes: Empty_grRule_35

582. Enzyme_GPR_69_Import_Export
   Enzyme_GPR_69 =>
   Genes: unknown gene

583. Enzyme_GPR_162_Import_Export
   Enzyme_GPR_162 =>
   Genes: unknown gene

584. Phenylalanyl-tRNA synthetase_k2 (IR09908_k2)
   Enzyme_GPR_162_complex => AMP + Pyrophosphate + L-Phenylalanyl-tRNA(Phe) + Enzyme_GPR_162
   Genes: MPN105 and MPN106

585. Prolyl-tRNA synthetase_k1 (IR09896_k1)
   ATP + L-Proline + tRNA(Pro) + Enzyme_GPR_198 => Enzyme_GPR_198_complex
   Genes: MPN402

586. Prolyl-tRNA synthetase_k1 (IR09896_k1_rev)
   Enzyme_GPR_198_complex => ATP + L-Proline + tRNA(Pro) + Enzyme_GPR_198
   Genes: MPN402

587. PROt2r (R)_k1 (IR08822_k1)
   H+ + L-Proline + Enzyme_GPR_95 => Enzyme_GPR_95_complex
   Genes: Empty_grRule_59

588. PROt2r (R)_k1 (IR08822_k1_rev)
   Enzyme_GPR_95_complex => H+ + L-Proline + Enzyme_GPR_95
   Genes: Empty_grRule_59

589. Enzyme_GPR_95_Import_Export
   Enzyme_GPR_95 =>
   Genes: unknown gene

590. PROt2r (R)_k2 (IR08822_k2)
   Enzyme_GPR_95_complex => H+[e] + L-Proline[e] + Enzyme_GPR_95
   Genes: Empty_grRule_59

591. SINK: L-Proline[e]_k1 (RR09090_k1)
   L-Proline[e] + Enzyme_GPR_73 => Enzyme_GPR_73_complex
   Genes: Empty_grRule_39

592. SINK: L-Proline[e]_k1 (RR09090_k1_rev)
   Enzyme_GPR_73_complex => L-Proline[e] + Enzyme_GPR_73
   Genes: Empty_grRule_39

593. L-proline transport via ABC system_k1 (IR08823_k1)
   L-Proline[e] + ATP + H2O + Enzyme_GPR_41 => Enzyme_GPR_41_complex
   Genes: Empty_grRule_135

594. L-proline transport via ABC system_k1 (IR08823_k1_rev)
   Enzyme_GPR_41_complex => L-Proline[e] + ATP + H2O + Enzyme_GPR_41
   Genes: Empty_grRule_135

595. Enzyme_GPR_41_Import_Export
   Enzyme_GPR_41 =>
   Genes: unknown gene

596. L-proline transport via ABC system_k2 (IR08823_k2)
   Enzyme_GPR_41_complex => H+ + L-Proline + ADP + Orthophosphate + Enzyme_GPR_41
   Genes: Empty_grRule_135

597. SINK: L-Proline[e]_k2 (RR09090_k2_rev)
   Enzyme_GPR_73 => Enzyme_GPR_73_complex
   Genes: Empty_grRule_39

598. SINK: L-Proline[e]_k2 (RR09090_k2)
   Enzyme_GPR_73_complex => Enzyme_GPR_73
   Genes: Empty_grRule_39

599. Enzyme_GPR_73_Import_Export
   Enzyme_GPR_73 =>
   Genes: unknown gene

600. Enzyme_GPR_198_Import_Export
   Enzyme_GPR_198 =>
   Genes: unknown gene

601. Prolyl-tRNA synthetase_k2 (IR09896_k2)
   Enzyme_GPR_198_complex => AMP + Pyrophosphate + L-Prolyl-tRNA(Pro) + Enzyme_GPR_198
   Genes: MPN402

602. Arginyl-tRNA synthetase_k1 (IR09904_k1)
   tRNA(Arg) + ATP + L-Arginine + Enzyme_GPR_217 => Enzyme_GPR_217_complex
   Genes: MPN556

603. Arginyl-tRNA synthetase_k1 (IR09904_k1_rev)
   Enzyme_GPR_217_complex => tRNA(Arg) + ATP + L-Arginine + Enzyme_GPR_217
   Genes: MPN556

604. ARGt2r (R)_k1 (IR09923_k1)
   H+ + L-Arginine + Enzyme_GPR_29 => Enzyme_GPR_29_complex
   Genes: Empty_grRule_124

605. ARGt2r (R)_k1 (IR09923_k1_rev)
   Enzyme_GPR_29_complex => H+ + L-Arginine + Enzyme_GPR_29
   Genes: Empty_grRule_124

606. Enzyme_GPR_29_Import_Export
   Enzyme_GPR_29 =>
   Genes: unknown gene

607. ARGt2r (R)_k2 (IR09923_k2)
   Enzyme_GPR_29_complex => H+[e] + L-Arginine[e] + Enzyme_GPR_29
   Genes: Empty_grRule_124

608. SINK: L-Arginine[e]_k1 (RR09050_k1)
   L-Arginine[e] + Enzyme_GPR_63 => Enzyme_GPR_63_complex
   Genes: Empty_grRule_3

609. SINK: L-Arginine[e]_k1 (RR09050_k1_rev)
   Enzyme_GPR_63_complex => L-Arginine[e] + Enzyme_GPR_63
   Genes: Empty_grRule_3

610. ARGabc_k1 (IR08753_k1)
   L-Arginine[e] + ATP + H2O + Enzyme_GPR_19 => Enzyme_GPR_19_complex
   Genes: Empty_grRule_115

611. ARGabc_k1 (IR08753_k1_rev)
   Enzyme_GPR_19_complex => L-Arginine[e] + ATP + H2O + Enzyme_GPR_19
   Genes: Empty_grRule_115

612. Enzyme_GPR_19_Import_Export
   Enzyme_GPR_19 =>
   Genes: unknown gene

613. ARGabc_k2 (IR08753_k2)
   Enzyme_GPR_19_complex => H+ + ADP + L-Arginine + Orthophosphate + Enzyme_GPR_19
   Genes: Empty_grRule_115

614. SINK: L-Arginine[e]_k2 (RR09050_k2_rev)
   Enzyme_GPR_63 => Enzyme_GPR_63_complex
   Genes: Empty_grRule_3

615. SINK: L-Arginine[e]_k2 (RR09050_k2)
   Enzyme_GPR_63_complex => Enzyme_GPR_63
   Genes: Empty_grRule_3

616. Enzyme_GPR_63_Import_Export
   Enzyme_GPR_63 =>
   Genes: unknown gene

617. Enzyme_GPR_217_Import_Export
   Enzyme_GPR_217 =>
   Genes: unknown gene

618. Arginyl-tRNA synthetase_k2 (IR09904_k2)
   Enzyme_GPR_217_complex => AMP + Pyrophosphate + L-Arginyl-tRNA(Arg) + Enzyme_GPR_217
   Genes: MPN556

619. Lysyl-tRNA synthetase_k1 (IR09906_k1)
   ATP + tRNA(Lys) + L-Lysine + Enzyme_GPR_177 => Enzyme_GPR_177_complex
   Genes: MPN277

620. Lysyl-tRNA synthetase_k1 (IR09906_k1_rev)
   Enzyme_GPR_177_complex => ATP + tRNA(Lys) + L-Lysine + Enzyme_GPR_177
   Genes: MPN277

621. LYSt2r (R)_k1 (IR08779_k1)
   H+ + L-Lysine + Enzyme_GPR_16 => Enzyme_GPR_16_complex
   Genes: Empty_grRule_112

622. LYSt2r (R)_k1 (IR08779_k1_rev)
   Enzyme_GPR_16_complex => H+ + L-Lysine + Enzyme_GPR_16
   Genes: Empty_grRule_112

623. Enzyme_GPR_16_Import_Export
   Enzyme_GPR_16 =>
   Genes: unknown gene

624. LYSt2r (R)_k2 (IR08779_k2)
   Enzyme_GPR_16_complex => H+[e] + L-Lysine[e] + Enzyme_GPR_16
   Genes: Empty_grRule_112

625. SINK: L-Lysine[e]_k1 (RR09088_k1)
   L-Lysine[e] + Enzyme_GPR_24 => Enzyme_GPR_24_complex
   Genes: Empty_grRule_12

626. SINK: L-Lysine[e]_k1 (RR09088_k1_rev)
   Enzyme_GPR_24_complex => L-Lysine[e] + Enzyme_GPR_24
   Genes: Empty_grRule_12

627. L-lysine transport via ABC system_k1 (IR08755_k1)
   L-Lysine[e] + ATP + H2O + Enzyme_GPR_98 => Enzyme_GPR_98_complex
   Genes: Empty_grRule_61

628. L-lysine transport via ABC system_k1 (IR08755_k1_rev)
   Enzyme_GPR_98_complex => L-Lysine[e] + ATP + H2O + Enzyme_GPR_98
   Genes: Empty_grRule_61

629. Enzyme_GPR_98_Import_Export
   Enzyme_GPR_98 =>
   Genes: unknown gene

630. L-lysine transport via ABC system_k2 (IR08755_k2)
   Enzyme_GPR_98_complex => H+ + ADP + L-Lysine + Orthophosphate + Enzyme_GPR_98
   Genes: Empty_grRule_61

631. SINK: L-Lysine[e]_k2 (RR09088_k2_rev)
   Enzyme_GPR_24 => Enzyme_GPR_24_complex
   Genes: Empty_grRule_12

632. SINK: L-Lysine[e]_k2 (RR09088_k2)
   Enzyme_GPR_24_complex => Enzyme_GPR_24
   Genes: Empty_grRule_12

633. Enzyme_GPR_24_Import_Export
   Enzyme_GPR_24 =>
   Genes: unknown gene

634. Enzyme_GPR_177_Import_Export
   Enzyme_GPR_177 =>
   Genes: unknown gene

635. Lysyl-tRNA synthetase_k2 (IR09906_k2)
   Enzyme_GPR_177_complex => AMP + Pyrophosphate + L-Lysyl-tRNA(Lys) + Enzyme_GPR_177
   Genes: MPN277

636. Threonyl-tRNA synthetase_k1 (IR09901_k1)
   ATP + tRNA(Thr) + L-Threonine + Enzyme_GPR_216 => Enzyme_GPR_216_complex
   Genes: MPN553

637. Threonyl-tRNA synthetase_k1 (IR09901_k1_rev)
   Enzyme_GPR_216_complex => ATP + tRNA(Thr) + L-Threonine + Enzyme_GPR_216
   Genes: MPN553

638. THRt2r (R)_k1 (IR08842_k1)
   H+ + L-Threonine + Enzyme_GPR_44 => Enzyme_GPR_44_complex
   Genes: Empty_grRule_138

639. THRt2r (R)_k1 (IR08842_k1_rev)
   Enzyme_GPR_44_complex => H+ + L-Threonine + Enzyme_GPR_44
   Genes: Empty_grRule_138

640. Enzyme_GPR_44_Import_Export
   Enzyme_GPR_44 =>
   Genes: unknown gene

641. THRt2r (R)_k2 (IR08842_k2)
   Enzyme_GPR_44_complex => H+[e] + L-Threonine[e] + Enzyme_GPR_44
   Genes: Empty_grRule_138

642. Enzyme_GPR_216_Import_Export
   Enzyme_GPR_216 =>
   Genes: unknown gene

643. Threonyl-tRNA synthetase_k2 (IR09901_k2)
   Enzyme_GPR_216_complex => AMP + L-Threonyl-tRNA(Thr) + Pyrophosphate + Enzyme_GPR_216
   Genes: MPN553

644. Methionyl-tRNA synthetase_k1 (IR09893_k1)
   L-Methionine + ATP + tRNA(Met) + Enzyme_GPR_143 => Enzyme_GPR_143_complex
   Genes: MPN023

645. Methionyl-tRNA synthetase_k1 (IR09893_k1_rev)
   Enzyme_GPR_143_complex => L-Methionine + ATP + tRNA(Met) + Enzyme_GPR_143
   Genes: MPN023

646. ATP:L-methione S-adenosyltransferase (R)_k1 (IR07876_k1)
   L-Methionine + ATP + H2O + Enzyme_GPR_154 => Enzyme_GPR_154_complex
   Genes: MPN060

647. ATP:L-methione S-adenosyltransferase (R)_k1 (IR07876_k1_rev)
   Enzyme_GPR_154_complex => L-Methionine + ATP + H2O + Enzyme_GPR_154
   Genes: MPN060

648. MET2t (R)_k1 (IR09927_k1)
   H+ + L-Methionine + Enzyme_GPR_42 => Enzyme_GPR_42_complex
   Genes: Empty_grRule_136

649. MET2t (R)_k1 (IR09927_k1_rev)
   Enzyme_GPR_42_complex => H+ + L-Methionine + Enzyme_GPR_42
   Genes: Empty_grRule_136

650. Enzyme_GPR_42_Import_Export
   Enzyme_GPR_42 =>
   Genes: unknown gene

651. MET2t (R)_k2 (IR09927_k2)
   Enzyme_GPR_42_complex => H+[e] + L-Methionine[e] + Enzyme_GPR_42
   Genes: Empty_grRule_136

652. SINK: L-Methionine[e]_k1 (RR09471_k1)
   L-Methionine[e] + Enzyme_GPR_56 => Enzyme_GPR_56_complex
   Genes: Empty_grRule_23

653. SINK: L-Methionine[e]_k1 (RR09471_k1_rev)
   Enzyme_GPR_56_complex => L-Methionine[e] + Enzyme_GPR_56
   Genes: Empty_grRule_23

654. L-methionine transport via ABC system_k1 (IR08789_k1)
   L-Methionine[e] + ATP + H2O + Enzyme_GPR_6 => Enzyme_GPR_6_complex
   Genes: Empty_grRule_103

655. L-methionine transport via ABC system_k1 (IR08789_k1_rev)
   Enzyme_GPR_6_complex => L-Methionine[e] + ATP + H2O + Enzyme_GPR_6
   Genes: Empty_grRule_103

656. Enzyme_GPR_6_Import_Export
   Enzyme_GPR_6 =>
   Genes: unknown gene

657. L-methionine transport via ABC system_k2 (IR08789_k2)
   Enzyme_GPR_6_complex => H+ + L-Methionine + ADP + Orthophosphate + Enzyme_GPR_6
   Genes: Empty_grRule_103

658. SINK: L-Methionine[e]_k2 (RR09471_k2_rev)
   Enzyme_GPR_56 => Enzyme_GPR_56_complex
   Genes: Empty_grRule_23

659. SINK: L-Methionine[e]_k2 (RR09471_k2)
   Enzyme_GPR_56_complex => Enzyme_GPR_56
   Genes: Empty_grRule_23

660. Enzyme_GPR_56_Import_Export
   Enzyme_GPR_56 =>
   Genes: unknown gene

661. Enzyme_GPR_154_Import_Export
   Enzyme_GPR_154 =>
   Genes: unknown gene

662. ATP:L-methione S-adenosyltransferase (R)_k2 (IR07876_k2)
   Enzyme_GPR_154_complex => S-Adenosyl-L-methionine + Pyrophosphate + Orthophosphate + Enzyme_GPR_154
   Genes: MPN060

663. Enzyme_GPR_143_Import_Export
   Enzyme_GPR_143 =>
   Genes: unknown gene

664. Methionyl-tRNA synthetase_k2 (IR09893_k2)
   Enzyme_GPR_143_complex => AMP + Pyrophosphate + L-Methionyl-tRNA(Met) + Enzyme_GPR_143
   Genes: MPN023

665. Cysteinyl-tRNA synthetase_k1 (IR09903_k1)
   ATP + L-Cysteine + tRNA(Cys) + Enzyme_GPR_189 => Enzyme_GPR_189_complex
   Genes: MPN356

666. Cysteinyl-tRNA synthetase_k1 (IR09903_k1_rev)
   Enzyme_GPR_189_complex => ATP + L-Cysteine + tRNA(Cys) + Enzyme_GPR_189
   Genes: MPN356

667. CYSt2r (R)_k1 (IR09925_k1)
   H+ + L-Cysteine + Enzyme_GPR_130 => Enzyme_GPR_130_complex
   Genes: Empty_grRule_90

668. CYSt2r (R)_k1 (IR09925_k1_rev)
   Enzyme_GPR_130_complex => H+ + L-Cysteine + Enzyme_GPR_130
   Genes: Empty_grRule_90

669. Enzyme_GPR_130_Import_Export
   Enzyme_GPR_130 =>
   Genes: unknown gene

670. CYSt2r (R)_k2 (IR09925_k2)
   Enzyme_GPR_130_complex => H+[e] + L-Cysteine[e] + Enzyme_GPR_130
   Genes: Empty_grRule_90

671. SINK: L-Cysteine[e]_k1 (RR09428_k1)
   L-Cysteine[e] + Enzyme_GPR_74 => Enzyme_GPR_74_complex
   Genes: Empty_grRule_4

672. SINK: L-Cysteine[e]_k1 (RR09428_k1_rev)
   Enzyme_GPR_74_complex => L-Cysteine[e] + Enzyme_GPR_74
   Genes: Empty_grRule_4

673. CYSabc_k1 (IR08663_k1)
   L-Cysteine[e] + ATP + H2O + Enzyme_GPR_78 => Enzyme_GPR_78_complex
   Genes: Empty_grRule_43

674. CYSabc_k1 (IR08663_k1_rev)
   Enzyme_GPR_78_complex => L-Cysteine[e] + ATP + H2O + Enzyme_GPR_78
   Genes: Empty_grRule_43

675. Enzyme_GPR_78_Import_Export
   Enzyme_GPR_78 =>
   Genes: unknown gene

676. CYSabc_k2 (IR08663_k2)
   Enzyme_GPR_78_complex => H+ + L-Cysteine + ADP + Orthophosphate + Enzyme_GPR_78
   Genes: Empty_grRule_43

677. SINK: L-Cysteine[e]_k2 (RR09428_k2_rev)
   Enzyme_GPR_74 => Enzyme_GPR_74_complex
   Genes: Empty_grRule_4

678. SINK: L-Cysteine[e]_k2 (RR09428_k2)
   Enzyme_GPR_74_complex => Enzyme_GPR_74
   Genes: Empty_grRule_4

679. Enzyme_GPR_74_Import_Export
   Enzyme_GPR_74 =>
   Genes: unknown gene

680. Enzyme_GPR_189_Import_Export
   Enzyme_GPR_189 =>
   Genes: unknown gene

681. Cysteinyl-tRNA synthetase_k2 (IR09903_k2)
   Enzyme_GPR_189_complex => AMP + L-Cysteinyl-tRNA(Cys) + Pyrophosphate + Enzyme_GPR_189
   Genes: MPN356

682. Histidyl-tRNA synthetase_k1 (IR09892_k1)
   ATP + L-Histidine + tRNA(His) + Enzyme_GPR_149 => Enzyme_GPR_149_complex
   Genes: MPN045

683. Histidyl-tRNA synthetase_k1 (IR09892_k1_rev)
   Enzyme_GPR_149_complex => ATP + L-Histidine + tRNA(His) + Enzyme_GPR_149
   Genes: MPN045

684. L-histidine reversible transport via proton symport (R)_k1 (IR08684_k1)
   H+ + L-Histidine + Enzyme_GPR_80 => Enzyme_GPR_80_complex
   Genes: Empty_grRule_45

685. L-histidine reversible transport via proton symport (R)_k1 (IR08684_k1_rev)
   Enzyme_GPR_80_complex => H+ + L-Histidine + Enzyme_GPR_80
   Genes: Empty_grRule_45

686. Enzyme_GPR_80_Import_Export
   Enzyme_GPR_80 =>
   Genes: unknown gene

687. L-histidine reversible transport via proton symport (R)_k2 (IR08684_k2)
   Enzyme_GPR_80_complex => H+[e] + L-Histidine[e] + Enzyme_GPR_80
   Genes: Empty_grRule_45

688. SINK: L-Histidine[e]_k1 (RR09086_k1)
   L-Histidine[e] + Enzyme_GPR_64 => Enzyme_GPR_64_complex
   Genes: Empty_grRule_30

689. SINK: L-Histidine[e]_k1 (RR09086_k1_rev)
   Enzyme_GPR_64_complex => L-Histidine[e] + Enzyme_GPR_64
   Genes: Empty_grRule_30

690. L-histidine transport via ABC system_k1 (IR08754_k1)
   L-Histidine[e] + ATP + H2O + Enzyme_GPR_108 => Enzyme_GPR_108_complex
   Genes: Empty_grRule_70

691. L-histidine transport via ABC system_k1 (IR08754_k1_rev)
   Enzyme_GPR_108_complex => L-Histidine[e] + ATP + H2O + Enzyme_GPR_108
   Genes: Empty_grRule_70

692. Enzyme_GPR_108_Import_Export
   Enzyme_GPR_108 =>
   Genes: unknown gene

693. L-histidine transport via ABC system_k2 (IR08754_k2)
   Enzyme_GPR_108_complex => H+ + ADP + L-Histidine + Orthophosphate + Enzyme_GPR_108
   Genes: Empty_grRule_70

694. SINK: L-Histidine[e]_k2 (RR09086_k2_rev)
   Enzyme_GPR_64 => Enzyme_GPR_64_complex
   Genes: Empty_grRule_30

695. SINK: L-Histidine[e]_k2 (RR09086_k2)
   Enzyme_GPR_64_complex => Enzyme_GPR_64
   Genes: Empty_grRule_30

696. Enzyme_GPR_64_Import_Export
   Enzyme_GPR_64 =>
   Genes: unknown gene

697. Enzyme_GPR_149_Import_Export
   Enzyme_GPR_149 =>
   Genes: unknown gene

698. Histidyl-tRNA synthetase_k2 (IR09892_k2)
   Enzyme_GPR_149_complex => AMP + L-Histidyl-tRNA(His) + Pyrophosphate + Enzyme_GPR_149
   Genes: MPN045

699. Valyl-tRNA synthetase_k1 (IR09902_k1)
   L-Valine + ATP + tRNA(Val) + Enzyme_GPR_206 => Enzyme_GPR_206_complex
   Genes: MPN480

700. Valyl-tRNA synthetase_k1 (IR09902_k1_rev)
   Enzyme_GPR_206_complex => L-Valine + ATP + tRNA(Val) + Enzyme_GPR_206
   Genes: MPN480

701. VALt2r (R)_k1 (IR08690_k1)
   L-Valine + H+ + Enzyme_GPR_18 => Enzyme_GPR_18_complex
   Genes: Empty_grRule_114

702. VALt2r (R)_k1 (IR08690_k1_rev)
   Enzyme_GPR_18_complex => L-Valine + H+ + Enzyme_GPR_18
   Genes: Empty_grRule_114

703. Enzyme_GPR_18_Import_Export
   Enzyme_GPR_18 =>
   Genes: unknown gene

704. VALt2r (R)_k2 (IR08690_k2)
   Enzyme_GPR_18_complex => L-Valine[e] + H+[e] + Enzyme_GPR_18
   Genes: Empty_grRule_114

705. SINK: L-Valine[e]_k1 (RR09498_k1)
   L-Valine[e] + Enzyme_GPR_65 => Enzyme_GPR_65_complex
   Genes: Empty_grRule_31

706. SINK: L-Valine[e]_k1 (RR09498_k1_rev)
   Enzyme_GPR_65_complex => L-Valine[e] + Enzyme_GPR_65
   Genes: Empty_grRule_31

707. VALabc_k1 (IR08770_k1)
   L-Valine[e] + ATP + H2O + Enzyme_GPR_17 => Enzyme_GPR_17_complex
   Genes: Empty_grRule_113

708. VALabc_k1 (IR08770_k1_rev)
   Enzyme_GPR_17_complex => L-Valine[e] + ATP + H2O + Enzyme_GPR_17
   Genes: Empty_grRule_113

709. Enzyme_GPR_17_Import_Export
   Enzyme_GPR_17 =>
   Genes: unknown gene

710. VALabc_k2 (IR08770_k2)
   Enzyme_GPR_17_complex => L-Valine + H+ + ADP + Orthophosphate + Enzyme_GPR_17
   Genes: Empty_grRule_113

711. SINK: L-Valine[e]_k2 (RR09498_k2_rev)
   Enzyme_GPR_65 => Enzyme_GPR_65_complex
   Genes: Empty_grRule_31

712. SINK: L-Valine[e]_k2 (RR09498_k2)
   Enzyme_GPR_65_complex => Enzyme_GPR_65
   Genes: Empty_grRule_31

713. Enzyme_GPR_65_Import_Export
   Enzyme_GPR_65 =>
   Genes: unknown gene

714. Enzyme_GPR_206_Import_Export
   Enzyme_GPR_206 =>
   Genes: unknown gene

715. Valyl-tRNA synthetase_k2 (IR09902_k2)
   Enzyme_GPR_206_complex => AMP + L-Valyl-tRNA(Val) + Pyrophosphate + Enzyme_GPR_206
   Genes: MPN480

716. Tyrosyl-tRNA synthetase_k1 (IR09895_k1)
   L-Tyrosine + ATP + tRNA(Tyr) + Enzyme_GPR_231 => Enzyme_GPR_231_complex
   Genes: MPN669

717. Tyrosyl-tRNA synthetase_k1 (IR09895_k1_rev)
   Enzyme_GPR_231_complex => L-Tyrosine + ATP + tRNA(Tyr) + Enzyme_GPR_231
   Genes: MPN669

718. L-tyrosine reversible transport via proton symport (R)_k1 (IR08848_k1)
   H+ + L-Tyrosine + Enzyme_GPR_27 => Enzyme_GPR_27_complex
   Genes: Empty_grRule_122

719. L-tyrosine reversible transport via proton symport (R)_k1 (IR08848_k1_rev)
   Enzyme_GPR_27_complex => H+ + L-Tyrosine + Enzyme_GPR_27
   Genes: Empty_grRule_122

720. Enzyme_GPR_27_Import_Export
   Enzyme_GPR_27 =>
   Genes: unknown gene

721. L-tyrosine reversible transport via proton symport (R)_k2 (IR08848_k2)
   Enzyme_GPR_27_complex => H+[e] + L-Tyrosine[e] + Enzyme_GPR_27
   Genes: Empty_grRule_122

722. SINK: L-Tyrosine[e]_k1 (RR09496_k1)
   L-Tyrosine[e] + Enzyme_GPR_68 => Enzyme_GPR_68_complex
   Genes: Empty_grRule_34

723. SINK: L-Tyrosine[e]_k1 (RR09496_k1_rev)
   Enzyme_GPR_68_complex => L-Tyrosine[e] + Enzyme_GPR_68
   Genes: Empty_grRule_34

724. TYRabc_k1 (IR09958_k1)
   L-Tyrosine[e] + ATP + H2O + Enzyme_GPR_111 => Enzyme_GPR_111_complex
   Genes: Empty_grRule_73

725. TYRabc_k1 (IR09958_k1_rev)
   Enzyme_GPR_111_complex => L-Tyrosine[e] + ATP + H2O + Enzyme_GPR_111
   Genes: Empty_grRule_73

726. Enzyme_GPR_111_Import_Export
   Enzyme_GPR_111 =>
   Genes: unknown gene

727. TYRabc_k2 (IR09958_k2)
   Enzyme_GPR_111_complex => H+ + L-Tyrosine + ADP + Orthophosphate + Enzyme_GPR_111
   Genes: Empty_grRule_73

728. SINK: L-Tyrosine[e]_k2 (RR09496_k2_rev)
   Enzyme_GPR_68 => Enzyme_GPR_68_complex
   Genes: Empty_grRule_34

729. SINK: L-Tyrosine[e]_k2 (RR09496_k2)
   Enzyme_GPR_68_complex => Enzyme_GPR_68
   Genes: Empty_grRule_34

730. Enzyme_GPR_68_Import_Export
   Enzyme_GPR_68 =>
   Genes: unknown gene

731. Enzyme_GPR_231_Import_Export
   Enzyme_GPR_231 =>
   Genes: unknown gene

732. Tyrosyl-tRNA synthetase_k2 (IR09895_k2)
   Enzyme_GPR_231_complex => AMP + L-Tyrosyl-tRNA(Tyr) + Pyrophosphate + Enzyme_GPR_231
   Genes: MPN669

733. Isoleucyl-tRNA synthetase_k1 (IR09905_k1)
   tRNA(Ile) + ATP + L-Isoleucine + Enzyme_GPR_209 => Enzyme_GPR_209_complex
   Genes: MPN520

734. Isoleucyl-tRNA synthetase_k1 (IR09905_k1_rev)
   Enzyme_GPR_209_complex => tRNA(Ile) + ATP + L-Isoleucine + Enzyme_GPR_209
   Genes: MPN520

735. ILEt2r (R)_k1 (IR08692_k1)
   H+ + L-Isoleucine + Enzyme_GPR_83 => Enzyme_GPR_83_complex
   Genes: Empty_grRule_48

736. ILEt2r (R)_k1 (IR08692_k1_rev)
   Enzyme_GPR_83_complex => H+ + L-Isoleucine + Enzyme_GPR_83
   Genes: Empty_grRule_48

737. Enzyme_GPR_83_Import_Export
   Enzyme_GPR_83 =>
   Genes: unknown gene

738. ILEt2r (R)_k2 (IR08692_k2)
   Enzyme_GPR_83_complex => H+[e] + L-Isoleucine[e] + Enzyme_GPR_83
   Genes: Empty_grRule_48

739. SINK: L-Isoleucine[e]_k1 (RR09458_k1)
   L-Isoleucine[e] + Enzyme_GPR_49 => Enzyme_GPR_49_complex
   Genes: Empty_grRule_17

740. SINK: L-Isoleucine[e]_k1 (RR09458_k1_rev)
   Enzyme_GPR_49_complex => L-Isoleucine[e] + Enzyme_GPR_49
   Genes: Empty_grRule_17

741. ILEabc_k1 (IR08767_k1)
   L-Isoleucine[e] + ATP + H2O + Enzyme_GPR_5 => Enzyme_GPR_5_complex
   Genes: Empty_grRule_102

742. ILEabc_k1 (IR08767_k1_rev)
   Enzyme_GPR_5_complex => L-Isoleucine[e] + ATP + H2O + Enzyme_GPR_5
   Genes: Empty_grRule_102

743. Enzyme_GPR_5_Import_Export
   Enzyme_GPR_5 =>
   Genes: unknown gene

744. ILEabc_k2 (IR08767_k2)
   Enzyme_GPR_5_complex => H+ + ADP + Orthophosphate + L-Isoleucine + Enzyme_GPR_5
   Genes: Empty_grRule_102

745. SINK: L-Isoleucine[e]_k2 (RR09458_k2_rev)
   Enzyme_GPR_49 => Enzyme_GPR_49_complex
   Genes: Empty_grRule_17

746. SINK: L-Isoleucine[e]_k2 (RR09458_k2)
   Enzyme_GPR_49_complex => Enzyme_GPR_49
   Genes: Empty_grRule_17

747. Enzyme_GPR_49_Import_Export
   Enzyme_GPR_49 =>
   Genes: unknown gene

748. Enzyme_GPR_209_Import_Export
   Enzyme_GPR_209 =>
   Genes: unknown gene

749. Isoleucyl-tRNA synthetase_k2 (IR09905_k2)
   Enzyme_GPR_209_complex => AMP + L-Isoleucyl-tRNA(Ile) + Pyrophosphate + Enzyme_GPR_209
   Genes: MPN520

750. Tryptophanyl-tRNA synthetase_k1 (IR09900_k1)
   ATP + tRNA(Trp) + L-Tryptophan + Enzyme_GPR_175 => Enzyme_GPR_175_complex
   Genes: MPN265

751. Tryptophanyl-tRNA synthetase_k1 (IR09900_k1_rev)
   Enzyme_GPR_175_complex => ATP + tRNA(Trp) + L-Tryptophan + Enzyme_GPR_175
   Genes: MPN265

752. L-tryptophan reversible transport via proton symport (R)_k1 (IR08844_k1)
   H+ + L-Tryptophan + Enzyme_GPR_114 => Enzyme_GPR_114_complex
   Genes: Empty_grRule_76

753. L-tryptophan reversible transport via proton symport (R)_k1 (IR08844_k1_rev)
   Enzyme_GPR_114_complex => H+ + L-Tryptophan + Enzyme_GPR_114
   Genes: Empty_grRule_76

754. Enzyme_GPR_114_Import_Export
   Enzyme_GPR_114 =>
   Genes: unknown gene

755. L-tryptophan reversible transport via proton symport (R)_k2 (IR08844_k2)
   Enzyme_GPR_114_complex => L-Tryptophan[e] + H+[e] + Enzyme_GPR_114
   Genes: Empty_grRule_76

756. SINK: L-Tryptophan[e]_k1 (RR09493_k1)
   L-Tryptophan[e] + Enzyme_GPR_54 => Enzyme_GPR_54_complex
   Genes: Empty_grRule_21

757. SINK: L-Tryptophan[e]_k1 (RR09493_k1_rev)
   Enzyme_GPR_54_complex => L-Tryptophan[e] + Enzyme_GPR_54
   Genes: Empty_grRule_21

758. TRPabc_k1 (IR09957_k1)
   L-Tryptophan[e] + ATP + H2O + Enzyme_GPR_113 => Enzyme_GPR_113_complex
   Genes: Empty_grRule_75

759. TRPabc_k1 (IR09957_k1_rev)
   Enzyme_GPR_113_complex => L-Tryptophan[e] + ATP + H2O + Enzyme_GPR_113
   Genes: Empty_grRule_75

760. Enzyme_GPR_113_Import_Export
   Enzyme_GPR_113 =>
   Genes: unknown gene

761. TRPabc_k2 (IR09957_k2)
   Enzyme_GPR_113_complex => H+ + ADP + L-Tryptophan + Orthophosphate + Enzyme_GPR_113
   Genes: Empty_grRule_75

762. SINK: L-Tryptophan[e]_k2 (RR09493_k2_rev)
   Enzyme_GPR_54 => Enzyme_GPR_54_complex
   Genes: Empty_grRule_21

763. SINK: L-Tryptophan[e]_k2 (RR09493_k2)
   Enzyme_GPR_54_complex => Enzyme_GPR_54
   Genes: Empty_grRule_21

764. Enzyme_GPR_54_Import_Export
   Enzyme_GPR_54 =>
   Genes: unknown gene

765. Enzyme_GPR_175_Import_Export
   Enzyme_GPR_175 =>
   Genes: unknown gene

766. Tryptophanyl-tRNA synthetase_k2 (IR09900_k2)
   Enzyme_GPR_175_complex => AMP + Pyrophosphate + L-Tryptophanyl-tRNA(Trp) + Enzyme_GPR_175
   Genes: MPN265

767. Leucyl-tRNA synthetase_k1 (IR09898_k1)
   tRNA(Leu) + ATP + L-Leucine + Enzyme_GPR_191 => Enzyme_GPR_191_complex
   Genes: MPN384

768. Leucyl-tRNA synthetase_k1 (IR09898_k1_rev)
   Enzyme_GPR_191_complex => tRNA(Leu) + ATP + L-Leucine + Enzyme_GPR_191
   Genes: MPN384

769. L-leucine reversible transport via proton symport (R)_k1 (IR08688_k1)
   H+ + L-Leucine + Enzyme_GPR_33 => Enzyme_GPR_33_complex
   Genes: Empty_grRule_128

770. L-leucine reversible transport via proton symport (R)_k1 (IR08688_k1_rev)
   Enzyme_GPR_33_complex => H+ + L-Leucine + Enzyme_GPR_33
   Genes: Empty_grRule_128

771. Enzyme_GPR_33_Import_Export
   Enzyme_GPR_33 =>
   Genes: unknown gene

772. L-leucine reversible transport via proton symport (R)_k2 (IR08688_k2)
   Enzyme_GPR_33_complex => H+[e] + L-Leucine[e] + Enzyme_GPR_33
   Genes: Empty_grRule_128

773. SINK: L-Leucine[e]_k1 (RR09462_k1)
   L-Leucine[e] + Enzyme_GPR_52 => Enzyme_GPR_52_complex
   Genes: Empty_grRule_2

774. SINK: L-Leucine[e]_k1 (RR09462_k1_rev)
   Enzyme_GPR_52_complex => L-Leucine[e] + Enzyme_GPR_52
   Genes: Empty_grRule_2

775. LEUabc_k1 (IR08771_k1)
   L-Leucine[e] + ATP + H2O + Enzyme_GPR_119 => Enzyme_GPR_119_complex
   Genes: Empty_grRule_80

776. LEUabc_k1 (IR08771_k1_rev)
   Enzyme_GPR_119_complex => L-Leucine[e] + ATP + H2O + Enzyme_GPR_119
   Genes: Empty_grRule_80

777. Enzyme_GPR_119_Import_Export
   Enzyme_GPR_119 =>
   Genes: unknown gene

778. LEUabc_k2 (IR08771_k2)
   Enzyme_GPR_119_complex => H+ + ADP + L-Leucine + Orthophosphate + Enzyme_GPR_119
   Genes: Empty_grRule_80